Phospholipids in an organism or community that the file does not name
Subsystem of Lla_GSM (Fxe/biomodels), a genome-scale metabolic model of an organism or community that the file does not name. It holds 16 reactions.

reaction | equation | compartment | EC | gene rule | PMID
gpdA_1: gpdA | glycerone phosphate + H(+) + NADPH <=> glycerol 3-phosphate + NADP(+) | cytoplasm | - | - | -
pgsA_1: pgsA | glycerol 3-phosphate + CDP-diacylglycerol <=> CMP + 3-phosphatidylglycerol 1-phosphate | cytoplasm | - | - | -
unk_45a: unk | 3-phosphatidylglycerol 1-phosphate + H2O => phosphate + phosphatidylglycerol | cytoplasm | - | - | -
clsB_1: clsB | 2 phosphatidylglycerol <=> glycerol + cardiolipin | cytoplasm | - | - | -
clsA_1: clsA | 2 phosphatidylglycerol <=> glycerol + cardiolipin | cytoplasm | - | - | -
glpK_1: glpK | ATP + glycerol => glycerol 3-phosphate + ADP | cytoplasm | - | - | -
pgsA_2: pgsA | glycerol 3-phosphate + CDP-acylglycerol <=> CMP + lysophosphatidylglycerol 1-phosphate | cytoplasm | - | - | -
unk_45b: unk | lysophosphatidylglycerol 1-phosphate + H2O => lysophosphatidylglycerol + phosphate | cytoplasm | - | - | -
unk_43: unk | glycerol 3-phosphate + 0.0913 myristoyl-[acp] + 0.1341 11,12-methylene-octadecanoyl-[acp] + 0.027 hexadecenoyl-[acp] + 0.2941 hexadecanoyl-[acp] + 0.0116 octadecanoyl-[acp] + 0.0061 tetradecenoyl-[acp] + 0.4359 octadecenoyl-[acp] => acylglycerol 3-phosphate + acyl-carrier protein | cytoplasm | - | - | -
cdsA_2: cdsA | acylglycerol 3-phosphate + CTP <=> diphosphate + CDP-acylglycerol | cytoplasm | - | - | -
unk_44: unk | glycerol 3-phosphate + 0.1825 myristoyl-[acp] + 0.2682 11,12-methylene-octadecanoyl-[acp] + 0.0539 hexadecenoyl-[acp] + 0.5883 hexadecanoyl-[acp] + 0.0231 octadecanoyl-[acp] + 0.0121 tetradecenoyl-[acp] + 0.8718 octadecenoyl-[acp] => 2 acyl-carrier protein + diacylglycerol 3-phosphate | cytoplasm | - | - | -
cdsA_1: cdsA | diacylglycerol 3-phosphate + CTP <=> diphosphate + CDP-diacylglycerol | cytoplasm | - | - | -
unk_45: unk | H2O + diacylglycerol 3-phosphate => diacylglycerol + phosphate | cytoplasm | - | - | -
dgkA_1: dgkA | ATP + diacylglycerol => ADP + diacylglycerol 3-phosphate | cytoplasm | - | - | -
unk_46: unk | diacylglycerol + UDP-glucose => monoglucosyl diacylglycerol + UDP | cytoplasm | - | - | -
unk_47: unk | monoglucosyl diacylglycerol + UDP-glucose => diglucosyl diacylglycerol + UDP | cytoplasm | - | - | -